One subsystem of Model Exported from COBRA Toolbox (emilpaulitz/PCM), a genome-scale metabolic model of an organism or community that the file does not name: 5 reactions and 10 genes.

- alpha-Ketoglutarate, 2-Oxoglutarate + H+, proton + L-Tyrosine <-> Glutamate + 3-(4-Hydroxyphenyl)pyruvate in the chloroplast. L-tyrosine:2-oxoglutarate aminotransferase (EC 2.6.1.1, 2.6.1.9), encoded by At1g71920 or At2g22250 or At4g31990 or At5g10330 or At5g11520.
- O2, oxygen + 3-(4-Hydroxyphenyl)pyruvate -> CO2, carbon dioxide + Homogentisate in the chloroplast. 4-hydroxyphenylpyruvate:oxygen oxidoreductase (hydroxylating,decarboxylating); 1.13.11.27, encoded by At1g06570.
- all-trans-Nonaprenyl diphosphate + Homogentisate <-> CO2, carbon dioxide + Diphosphate, Pyrophosphate + 3 H+, proton + 2-Methyl-6-solanyl-1,4-benzoquinol in the chloroplast. all-trans-nonaprenyl-diphosphate:homogentisate nonaprenyltransferase (decarboxylating); 2.5.1.117, encoded by At3g11945.
- 3 H+, proton + 5 [PR0101] Isopentenyl_diphosphate + Geranylgeranyl_diphosphate -> 5 Diphosphate, Pyrophosphate + all-trans-Nonaprenyl diphosphate in the chloroplast. geranylgeranyl-diphosphate:isopentenyl-diphosphate transtransferase (adding 5 isopentenyl units; 2.5.1.85, encoded by At1g17050 or At1g78510.
- S-Adenosylmethionine + 2-Methyl-6-solanyl-1,4-benzoquinol -> Adenosylhomocysteine + H+, proton + Plastoquinol-9 in the chloroplast. S-adenosyl-L-methionine:2-methyl-6-solanyl-1,4-benzoquinol C3-methyltransferase (EC 2.1.1.295), encoded by At3g63410.

Subsystem: Plastoquinone biosynthesis